# Nicotinate and nicotinamide metabolism - Sphingobium sp. RSMS
KEGG pathway sprs00760
Organism: Sphingobium sp. RSMS (Prokaryotes > Bacteria > Alphaproteobacteria > Sphingobium)
Projected from a reference pathway through KEGG orthologs, so not all of it need apply to this organism.
Class: Metabolism > Metabolism of cofactors and vitamins

NAD biosynthesis, aspartate => quinolinate => NAD (module M00115, complete in this genome):
(1) L-Aspartate => Iminoaspartate. L-Aspartate + Oxygen <=> Iminoaspartate + Hydrogen peroxide (R00481, EC 1.4.3.16). Catalysed by L-aspartate oxidase: nadB (EGM87_11380).
(2) Iminoaspartate => Quinolinate. Quinolinate + 2 H2O + Orthophosphate <=> Iminoaspartate + Glycerone phosphate (R04292, EC 2.5.1.72). Catalysed by quinolinate synthase: nadA (EGM87_11010).
(3) Quinolinate => Nicotinate D-ribonucleotide. Nicotinate D-ribonucleotide + Diphosphate + CO2 <=> Quinolinate + 5-Phospho-alpha-D-ribose 1-diphosphate (R03348, EC 2.4.2.19). Catalysed by nicotinate-nucleotide pyrophosphorylase (carboxylating): nadC (EGM87_11000).
(4) Nicotinate D-ribonucleotide <=> Deamino-NAD+. ATP + Nicotinate D-ribonucleotide <=> Diphosphate + Deamino-NAD+ (R03005, EC 2.7.7.18). Catalysed by nicotinate-nucleotide adenylyltransferase: EGM87_15845.
(5) Deamino-NAD+ => NAD+. ATP + Deamino-NAD+ + Ammonia <=> AMP + Diphosphate + NAD+ (R00189, EC 6.3.1.5). Catalysed by NAD+ synthase: EGM87_15225. Alternatively: ATP + Deamino-NAD+ + L-Glutamine + H2O <=> AMP + Diphosphate + NAD+ + L-Glutamate (R00257, EC 6.3.5.1). Catalysed by NAD+ synthase (glutamine-hydrolysing): EGM87_09285.

Further reactions:
Succinate semialdehyde => Succinate. Succinate semialdehyde + NAD+ + H2O <=> Succinate + NADH + H+ (R00713, EC 1.2.1.16). Catalysed by succinate-semialdehyde dehydrogenase / glutarate-semialdehyde dehydrogenase: EGM87_18890, EGM87_20665.
Succinate semialdehyde => Succinate. Succinate semialdehyde + NADP+ + H2O <=> Succinate + NADPH + H+ (R00714, EC 1.2.1.16, 1.2.1.79). Catalysed by succinate-semialdehyde dehydrogenase / glutarate-semialdehyde dehydrogenase: EGM87_18890, EGM87_20665.
Nicotinate D-ribonucleotide <=> Nicotinate. Nicotinate D-ribonucleotide + Diphosphate + ADP + Orthophosphate <=> Nicotinate + 5-Phospho-alpha-D-ribose 1-diphosphate + ATP + H2O + H+ (R01724, EC 6.3.4.21). Catalysed by nicotinate phosphoribosyltransferase: pncB (EGM87_20860).
Nicotinate D-ribonucleotide => Nicotinate D-ribonucleoside. Nicotinate D-ribonucleotide + H2O <=> Nicotinate D-ribonucleoside + Orthophosphate (R03346, EC 3.1.3.5). Catalysed by 5'/3'-nucleotidase: surE (EGM87_08495).
Deamino-NAD+ => Nicotinate D-ribonucleotide. Deamino-NAD+ + H2O <=> AMP + Nicotinate D-ribonucleotide (R03004, EC 3.6.1.22, 3.6.1.9). Catalysed by NAD+ diphosphatase: nudC (EGM87_13465); nucleoside triphosphate diphosphatase: mazG (EGM87_05875).
NAD+ => Nicotinamide D-ribonucleotide. NAD+ + H2O <=> AMP + Nicotinamide D-ribonucleotide (R00103, EC 3.6.1.22, 3.6.1.9). Catalysed by NAD+ diphosphatase: nudC; nucleoside triphosphate diphosphatase: mazG.
Nicotinamide D-ribonucleotide <=> NAD+. ATP + Nicotinamide D-ribonucleotide <=> Diphosphate + NAD+ (R00137, EC 2.7.7.18). Catalysed by nicotinate-nucleotide adenylyltransferase: EGM87_15845.
NAD+ => NADP+. ATP + NAD+ <=> ADP + NADP+ (R00104, EC 2.7.1.23). Catalysed by NAD+ kinase: EGM87_03630.
NAD+ => Nicotinamide. NAD+ + Histone N6-acetyl-L-lysine + H2O <=> Nicotinamide + Histone-L-lysine + O-Acetyl-ADP-ribose + H+ (R10633, EC 2.3.1.286). Catalysed by NAD-dependent protein deacetylase/lipoamidase: EGM87_07360.
NAD+ => Nicotinamide. NAD+ + Protein N6-acetyl-L-lysine + H2O <=> Nicotinamide + Protein lysine + O-Acetyl-ADP-ribose + H+ (R10634, EC 2.3.1.286). Catalysed by NAD-dependent protein deacetylase/lipoamidase: EGM87_07360.
NAD+ <=> NADP+. NADPH + NAD+ + H+ <=> NADP+ + NADH + H+ (R13176, EC 7.1.1.1). Catalysed by proton-translocating NAD(P)+ transhydrogenase subunit alpha: EGM87_00880, EGM87_21555, EGM87_21560; proton-translocating NAD(P)+ transhydrogenase subunit beta: EGM87_00885, EGM87_21565.
Nicotinamide D-ribonucleotide => Nicotinate D-ribonucleotide. Nicotinamide D-ribonucleotide + H2O <=> Nicotinate D-ribonucleotide + Ammonia (R02322, EC 3.5.1.42). Catalysed by nicotinamide-nucleotide amidase: EGM87_05920, EGM87_09290.
Nicotinamide D-ribonucleotide => Nicotinamide-beta-riboside. Nicotinamide D-ribonucleotide + H2O <=> Nicotinamide-beta-riboside + Orthophosphate (R02323, EC 3.1.3.5). Catalysed by 5'/3'-nucleotidase: surE.

Compounds on the reference map, across all species:
NAD+; NADP+; Pyruvate; Succinate; L-Aspartate; Glycerone phosphate; Fumarate; Nicotinamide; Propanoate; Succinate semialdehyde; Nicotinate; 4-Aminobutanoate; Nicotinamide D-ribonucleotide; Nicotine; Deamino-NAD+; 2,3-Dimethylmaleate; 6-Hydroxynicotinate; (S)-6-Hydroxynicotine; 2,5-Dihydroxypyridine; Nicotinate D-ribonucleotide; 6-Hydroxypseudooxynicotine; Maleic acid; Maleamate; Methylitaconate; 1-Methylnicotinamide; 2-Methyleneglutarate; (R)-6-Hydroxynicotine; 2,6-Dihydroxypyridine; Nicotinamide-beta-riboside; 2,3,6-Trihydroxypyridine; (2R,3S)-2,3-Dimethylmalate; Quinolinate; 6-Oxo-1,4,5,6-tetrahydronicotinate; Nicotinurate; Iminoaspartate; Nicotinate D-ribonucleoside; N1-Methyl-2-pyridone-5-carboxamide; N1-Methyl-4-pyridone-5-carboxamide; 1-Methylpyrrolinium; 2,6-Dihydroxynicotinate; 2,6-Dihydroxypseudooxynicotine; 4-Methylaminobutyrate; 2,6-Dihydroxy-N-methylmyosmine; Blue pigment; 2-Formylglutarate; (R)-Nicotine; (S)-2-(Hydroxymethyl)glutarate; N-Formylmaleamic acid; 4-Oxo-1-(3-pyridyl)-1-butanone; 3-Succinoylpyridine; 6-Hydroxy-3-succinoylpyridine; Pseudooxynicotine; 3,3'-Bipyridine-2,2',5,5',6,6'-hexol; 5-(N-Methyl-4,5-dihydro-1H-pyrrol-2-yl)pyridin-2-ol; N-Methylmyosmine

Modules complete in this genome:
NAD biosynthesis, aspartate => quinolinate => NAD (M00115)

Related pathways:
Citrate cycle (TCA cycle); Alanine, aspartate and glutamate metabolism; Tryptophan metabolism; Pyruvate metabolism; C5-Branched dibasic acid metabolism
